One subsystem of 1393034.3 (emmamglass/ProbioticsAndWomensHealth), a genome-scale metabolic model of Atopobium deltae: 10 reactions and 12 genes.
The model file names no subsystems; reactions are grouped by the subsystem or pathway that their identifiers have in BiGG, VMH, KEGG or MetaCyc, so a group may be only a fragment of its pathway.
Identifiers like fpa:FPR_29210 are KEGG genes, often of other species, which seem to stand in for this genome's matching genes.

1. S-Adenosyl-L-Methionine:Cobalt-Precorrin-5B (C1)-Methyltransferase, EC 2.1.1.195
   Cobalt-precorrin 5B + S-Adenosyl-L-methionine <-> Cobalt-precorrin 6 + S-Adenosyl-homocysteine + H+  (cytosol)
   Genes: fpa:FPR_29210 or pth:PTH_0951 or fpr:FP2_02770

2. Uroporphyrinogen Methyltransferase, EC 2.1.1.107
   2 S-Adenosyl-L-methionine + UroporphyrinogenIII <-> Precorrin 2 + 2 S-Adenosyl-homocysteine + H+  (cytosol)
   Genes: plm:Plim_1555

3. Hydroxymethylbilane hydro-lyase(cyclizing), EC 4.2.1.75
   Hydroxymethylbilane <-> UroporphyrinogenIII + H2O  (cytosol)
   Genes: plm:Plim_1555

4. Coproporphyrinogen-Iii:S-Adenosyl-L-Methionine Oxidoreductase(Decarboxylating), EC 1.3.98.3, 1.3.99.22
   CoproporphyrinogenIII + 2 S-Adenosyl-L-methionine <-> ProtoporphyrinogenIX + 2 5'-Deoxyadenosine + 2 CO2 + 2 L-Methionine  (cytosol)
   Genes: caer:CSV91_03305 or grs:C7S20_07900 or ibu:IB211_00160c

5. Magnesium-protoporphyrin IX chelatase, EC 6.6.1.1
   Mg + Protoporphyrin + H2O + ATP <-> Mg-protoporphyrin IX + ADP + Phosphate + 3 H+  (cytosol)
   Genes: tid:Thein_1998

6. adenosylcobyric acid:(R)-1-aminopropan-2-ol ligase (ADP-forming), EC 6.3.1.10
   1-Aminopropan-2-ol + ATP + Adenosylcobyric acid <-> Adenosyl cobinamide + ADP + Phosphate + H+  (cytosol)
   Genes: thv:ADU37_CDS17790

7. L-threonine-O-3-phosphate carboxy-lyase, EC 4.1.1.81
   L-Threonine phosphate + H+ -> CO2 + (R)-1-Aminopropan-2-yl phosphate  (cytosol)
   Genes: fek:C1H87_17395

8. Adenosylcobinamide-Phosphate Synthase, EC 6.3.1.10
   (R)-1-Aminopropan-2-yl phosphate + Adenosylcobyric acid + ATP <-> Adenosyl cobinamide phosphate + ADP + Phosphate + H+  (cytosol)
   Genes: thv:ADU37_CDS17790

9. CobT, EC 2.4.2.21
   Dimethylbenzimidazole + Nicotinate ribonucleotide <-> alpha-Ribazole 5'-phosphate + H+ + Niacin  (cytosol)
   Genes: bpl:BURPS1106A_1037

10. Anaerobic Cobalt Chelatase, EC 4.99.1.3
   Co2+ + Sirohydrochlorin <-> Cobalt-precorrin 2 + 2 H+  (cytosol)
   Genes: kal:KALB_1452

Subsystem: Porphyrin and chlorophyll metabolism